Sulfur metabolism in an organism or community that the file does not name
Subsystem of ML_bin_9_pep (JianfengLiu1/Biohydrogen_GEMs_iMeta), a genome-scale metabolic model of an organism or community that the file does not name. It holds 3 reactions.
The model file names no subsystems; reactions are grouped by the subsystem or pathway that their identifiers have in BiGG, VMH, KEGG or MetaCyc, so a group may be only a fragment of its pathway.

reaction | equation | compartment | EC | gene rule | PMID
FMNH2 dependent monooxygenase | Reduced FMN + O2 + Taurine → Aminoacetaldehyde + FMN C17H19N4O9P + H2O + H+ + Sulfite | cytosol | - | - | -
Thiosulfate Reductase | Oxidized glutathione + Hydrogen sulfide + Sulfite → 2 Reduced glutathione + Thiosulfate | cytosol | 2.8.1.3 | - | -
Sulfite reductase (menaquinol) periplasmic | 2 H+ [periplasm] + 3 Menaquinol 8 [cytosol] + Sulfite [periplasm] → 3 H2O [periplasm] + Hydrogen sulfide [periplasm] + 3 Menaquinone 8 [cytosol] | several | - | - | -